L-ascorbate biosynthesis I (L-galactose pathway) in Stanieria cyanosphaera
Subsystem of Stanieria-Cyanosphaera (paromita98/RECONSTRUCTION-OF-GENOME-SCALE-METABOLIC-MODEL), a genome-scale metabolic model of Stanieria cyanosphaera. It holds 3 reactions and 1 gene.

1. GDPmannose 3,5-epimerase, EC 5.1.3.18
   GDP-mannose ⇌ GDP-L-galactose  (cytosol)

2. rxn07487, EC 5.1.3.18
   GDP-mannose ⇌ GDP-L-gulose  (cytosol)

3. L-galactose:NAD+ 1-oxidoreductase, EC 1.1.1.316
   NAD + L-Galactose ⇌ H+ + NADH + L-Galactono-1,4-lactone  (cytosol)
   Genes: NC_019748_1_2148106_2146985